De Novo Triacylglycerol Biosynthesis TG(15:0/22:0/18:1(11Z)) (SMP0132298)

Organism: Mus musculus
Category: Metabolite Pathway / Metabolic

Description
A triglyceride (TG, triacylglycerol, TAG, or triacylglyceride) is an ester derived from glycerol and three fatty acids. Triglycerides are the main constituents of body fat in humans and other animals, as well as vegetable fat. They are also present in the blood to enable the bidirectional transference of adipose fat and blood glucose from the liver, and are a major component of human skin oils. (Wikipedia) De novo biosynthesis of triglycerides is also known as the phosphatidic acid pathway, and it is mainly associated with the liver and adipose tissue. All membrane-localized enzymes are coloured dark green in the image. First, dihydroxyacetone phosphate (or glycerone phosphate) from glycolysis is used by the cytosolic enzyme glycerol-3-phosphate dehydrogenase [NAD(+)] to synthesize sn-glycerol 3-phosphate. Second, the mitochondrial outer membrane enzyme glycerol-3-phosphate acyltransferase esterifies an acyl-group to the sn-1 position of sn-glycerol 3-phosphate to form 1-acyl-sn-glycerol 3-phosphate (lysophosphatidic acid or LPA). The next three steps are localized to the endoplasmic reticulum membrane. The enzyme 1-acyl-sn-glycerol-3-phosphate acyltransferase converts LPA into phosphatidic acid (1,2-diacyl-sn-glycerol 3-phosphate) by esterifying an acyl-group to the sn-2 position of the glycerol backbone. Next, magnesium-dependent phosphatidate phosphatase catalyzes the conversion of phosphatidic acid into diacylglycerol. Last, the enzyme diacylglycerol O-acyltransferase synthesizes triacylglycerol from diacylglycerol and a fatty acyl-CoA.

Reactions among these elements
1. Dihydroxyacetone phosphate + NADH => Glycerol 3-phosphate + NAD; enzyme: Glycerol-3-phosphate dehydrogenase [NAD(+)], cytoplasmic (Gpd1)
2. Pentadecanoyl-CoA + Glycerol 3-phosphate => Coenzyme A + LysoPA(15:0/0:0); enzyme: Glycerol-3-phosphate acyltransferase (Gpam), glycerol-3-phosphate acyltransferase
3. LysoPA(15:0/0:0) + Docosanoyl-CoA => Coenzyme A + PA(15:0/22:0); enzyme: 1-Acyl-sn-glycerol-3-phosphate acyltransferase (Agpat2)
4. PA(15:0/22:0) + Water => DG(15:0/22:0/0:0) + Phosphate; enzyme: Phosphatidate phosphatase (Lpin1)
5. DG(15:0/22:0/0:0) + cis-Vaccenoyl-CoA => TG(15:0/22:0/18:1(11Z)) + Coenzyme A; enzyme: Diacylglycerol O-acyltransferase

Proteins
Glycerol-3-phosphate dehydrogenase [NAD(+)], cytoplasmic (Gpd1, P13707)

Metabolites
cis-Vaccenoyl-CoA; Coenzyme A; DG(15:0/22:0/0:0); Dihydroxyacetone phosphate; Docosanoyl-CoA; Glycerol 3-phosphate; Hydrogen Ion; LysoPA(15:0/0:0); NAD; NADH; PA(15:0/22:0); Pentadecanoyl-CoA; Phosphate; TG(15:0/22:0/18:1(11Z)); Water

References
PMID 3027100, PMID 3755721, PMID 3015943, PMID 1721057, PMID 16682971, PMID 16141072, PMID 9299423, PMID 14656967, PMID 15367102, PMID 11792863, PMID 11138012, PMID 9789033